Cardiolipin Biosynthesis CL(18:4(6Z,9Z,12Z,15Z)/20:2(11Z,14Z)/20:4(5Z,8Z,11Z,14Z)/16:1(9Z)) (SMP0329515)

Organism: Mus musculus
Category: Metabolite Pathway / Metabolic

Description:
Cardiolipin (CL) is an important component of the inner mitochondrial membrane where it constitutes about 20% of the total lipid composition. It is essential for the optimal function of numerous enzymes that are involved in mitochondrial energy metabolism (Wikipedia). Cardiolipin biosynthesis occurs mainly in the mitochondria, but there also exists an alternative synthesis route for CDP-diacylglycerol that takes place in the endoplasmic reticulum. This second route may supplement this pathway. All membrane-localized enzymes are coloured dark green in the image. First, dihydroxyacetone phosphate (or glycerone phosphate) from glycolysis is used by the cytosolic enzyme glycerol-3-phosphate dehydrogenase [NAD(+)] to synthesize sn-glycerol 3-phosphate. Second, the mitochondrial outer membrane enzyme glycerol-3-phosphate acyltransferase esterifies an acyl-group to the sn-1 position of sn-glycerol 3-phosphate to form 1-acyl-sn-glycerol 3-phosphate (lysophosphatidic acid or LPA). Third, the enzyme 1-acyl-sn-glycerol-3-phosphate acyltransferase converts LPA into phosphatidic acid (PA or 1,2-diacyl-sn-glycerol 3-phosphate) by esterifying an acyl-group to the sn-2 position of the glycerol backbone. PA is then transferred to the inner mitochondrial membrane to continue cardiolipin synthesis. Fourth, magnesium-dependent phosphatidate cytidylyltransferase catalyzes the conversion of PA into CDP-diacylglycerol. Fifth, CDP-diacylglycerol--glycerol-3-phosphate 3-phosphatidyltransferase synthesizes phosphatidylglycerophosphate (PGP). Sixth, phosphatidylglycerophosphatase and protein-tyrosine phosphatase dephosphorylates PGP to form phosphatidylglycerol (PG). Last, cardiolipin synthase catalyzes the synthesis of cardiolipin by transferring a phosphatidyl group from a second CDP-diacylglycerol to PG. It requires a divalent metal cation cofactor.

References:
PMID 3027100, PMID 3755721, PMID 3015943, PMID 1721057, PMID 16682971, PMID 16141072